# Cardiolipin Biosynthesis CL(15:0/i-17:0/i-20:0/24:0) (SMP0301322)

Organism: Mus musculus
Category: Metabolite Pathway / Metabolic

## Reactions among these elements
1. Dihydroxyacetone phosphate + NADH => Glycerol 3-phosphate + NAD; catalyst: Glycerol-3-phosphate dehydrogenase [NAD(+)], cytoplasmic (Gpd1)
2. CDP-DG(15:0/15:0) + Glycerol 3-phosphate => PGP(15:0/15:0) + Cytidine monophosphate; catalyst: CDP-diacylglycerol--glycerol-3-phosphate 3-phosphatidyltransferase, mitochondrial

## Proteins
Glycerol-3-phosphate dehydrogenase [NAD(+)], cytoplasmic (Gpd1, P13707); Glycerol-3-phosphate dehydrogenase [NAD(+)], cytoplasmic (Gpd1, Q5DTS5); 1-Acyl-sn-glycerol-3-phosphate acyltransferase epsilon (Agpat5, Q9D1E8); 1-acyl-sn-glycerol-3-phosphate acyltransferase epsilon (Agpat5, Q8CGN6); Phosphatidate cytidylyltransferase 2 (Cds2, Q99L43); Phosphatidate cytidylyltransferase 2 (Cds2, Q6NSU1); CDP-diacylglycerol--glycerol-3-phosphate 3-phosphatidyltransferase, mitochondrial (Pgs1, Q8BHF7); CDP-diacylglycerol--glycerol-3-phosphate 3-phosphatidyltransferase, mitochondrial (Pgs1, Q8R4R7); Phosphatidylglycerophosphatase and protein-tyrosine phosphatase 1 (Ptpmt1, Q66GT5); Phosphatidylglycerophosphatase and protein-tyrosine phosphatase 1 (Ptpmt1, Q9D622); Glycerol-3-phosphate acyltransferase; Cardiolipin synthase

## Genes in the diagram
Gpam, Crls1

## Metabolites
CDP-DG(15:0/15:0); Coenzyme A; Cytidine monophosphate; Cytidine triphosphate; Dihydroxyacetone phosphate; Glycerol 3-phosphate; Hydrogen Ion; LysoPA(15:0/0:0); NAD; NADH; Oleoyl-CoA; PA(15:0/15:0); PG(16:0/16:0); PGP(15:0/15:0); Phosphate; Pyrophosphate; Tetradecanoyl-CoA ; Water

## Summary
Cardiolipin (CL) is an important component of the inner mitochondrial membrane where it constitutes about 20% of the total lipid composition. It is essential for the optimal function of numerous enzymes that are involved in mitochondrial energy metabolism (Wikipedia). Cardiolipin biosynthesis occurs mainly in the mitochondria, but there also exists an alternative synthesis route for CDP-diacylglycerol that takes place in the endoplasmic reticulum. This second route may supplement this pathway. All membrane-localized enzymes are coloured dark green in the image. First, dihydroxyacetone phosphate (or glycerone phosphate) from glycolysis is used by the cytosolic enzyme glycerol-3-phosphate dehydrogenase [NAD(+)] to synthesize sn-glycerol 3-phosphate. Second, the mitochondrial outer membrane enzyme glycerol-3-phosphate acyltransferase esterifies an acyl-group to the sn-1 position of sn-glycerol 3-phosphate to form 1-acyl-sn-glycerol 3-phosphate (lysophosphatidic acid or LPA). Third, the enzyme 1-acyl-sn-glycerol-3-phosphate acyltransferase converts LPA into phosphatidic acid (PA or 1,2-diacyl-sn-glycerol 3-phosphate) by esterifying an acyl-group to the sn-2 position of the glycerol backbone. PA is then transferred to the inner mitochondrial membrane to continue cardiolipin synthesis. Fourth, magnesium-dependent phosphatidate cytidylyltransferase catalyzes the conversion of PA into CDP-diacylglycerol. Fifth, CDP-diacylglycerol--glycerol-3-phosphate 3-phosphatidyltransferase synthesizes phosphatidylglycerophosphate (PGP). Sixth, phosphatidylglycerophosphatase and protein-tyrosine phosphatase dephosphorylates PGP to form phosphatidylglycerol (PG). Last, cardiolipin synthase catalyzes the synthesis of cardiolipin by transferring a phosphatidyl group from a second CDP-diacylglycerol to PG. It requires a divalent metal cation cofactor.

## References
PMID 3027100, PMID 3755721, PMID 3015943, PMID 1721057, PMID 16682971, PMID 16141072